Pathway: Microbial metabolism in diverse environments - Shewanella baltica OS195 (part 2 of 2)
KEGG pathway sbn01120
Organism: Shewanella baltica OS195 (Prokaryotes > Bacteria > other Gammaproteobacteria > Shewanella)
The steps and any description are KEGG's general ones. This genome's genes are matched to them by orthology.

[Further reactions]
* 4-Aminobutanoate <=> Succinate semialdehyde. 4-Aminobutanoate + 2-Oxoglutarate <=> Succinate semialdehyde + L-Glutamate (R01648, EC 2.6.1.19). Catalysed by 4-aminobutyrate aminotransferase / (S)-3-amino-2-methylpropionate transaminase / 5-aminovalerate transaminase: Sbal195_1205.
* L-Glutamate <=> L-Glutamyl-tRNA(Glu). tRNA(Glu) + L-Glutamate + ATP <=> L-Glutamyl-tRNA(Glu) + Diphosphate + AMP (R05578, EC 6.1.1.17). Catalysed by glutamyl-tRNA synthetase: Sbal195_2947.
* L-Glutamyl-tRNA(Glu) <=> (S)-4-Amino-5-oxopentanoate. L-Glutamyl-tRNA(Glu) + NADPH + H+ <=> (S)-4-Amino-5-oxopentanoate + tRNA(Glu) + NADP+ (R04109, EC 1.2.1.70). Catalysed by glutamyl-tRNA reductase: Sbal195_3738.
* (S)-4-Amino-5-oxopentanoate <=> 5-Aminolevulinate. 5-Aminolevulinate <=> (S)-4-Amino-5-oxopentanoate (R02272, EC 5.4.3.8). Catalysed by glutamate-1-semialdehyde 2,1-aminomutase: Sbal195_1237.
* 5-Aminolevulinate <=> Porphobilinogen. 2 5-Aminolevulinate <=> Porphobilinogen + 2 H2O (R00036, EC 4.2.1.24). Catalysed by porphobilinogen synthase: Sbal195_0422, Sbal195_1892.
* Porphobilinogen <=> Hydroxymethylbilane. 4 Porphobilinogen + H2O <=> Hydroxymethylbilane + 4 Ammonia (R00084, EC 2.5.1.61). Catalysed by hydroxymethylbilane synthase: Sbal195_4094.
* Hydroxymethylbilane <=> Uroporphyrinogen III. Hydroxymethylbilane <=> Uroporphyrinogen III + H2O (R03165, EC 4.2.1.75). Catalysed by uroporphyrinogen-III synthase: Sbal195_4095.
* Uroporphyrinogen III <=> Precorrin 2. 2 S-Adenosyl-L-methionine + Uroporphyrinogen III <=> 2 S-Adenosyl-L-homocysteine + Precorrin 2 (R03194, EC 2.1.1.107). Catalysed by uroporphyrin-III C-methyltransferase: Sbal195_0961; uroporphyrin-III C-methyltransferase: Sbal195_4096.
* Isocitrate <=> Glyoxylate. Isocitrate <=> Succinate + Glyoxylate (R00479, EC 4.1.3.1). Catalysed by isocitrate/methylisocitrate lyase: Sbal195_1344.
* Isocitrate <=> 2-Oxoglutarate. Isocitrate + NAD+ <=> 2-Oxoglutarate + CO2 + NADH + H+ (R00709, EC 1.1.1.41). Catalysed by isocitrate dehydrogenase (NAD+): Sbal195_1393.
* 3-Phospho-D-glycerate <=> 3-Phosphonooxypyruvate. 3-Phospho-D-glycerate + NAD+ <=> 3-Phosphonooxypyruvate + NADH + H+ (R01513, EC 1.1.1.95). Catalysed by D-3-phosphoglycerate dehydrogenase / 2-oxoglutarate reductase: Sbal195_0873.
* D-Fructose 6-phosphate <=> D-Erythrose 4-phosphate. D-Fructose 6-phosphate + Orthophosphate <=> Acetyl phosphate + D-Erythrose 4-phosphate + H2O (R00761, EC 4.1.2.22). Catalysed by xylulose-5-phosphate/fructose-6-phosphate phosphoketolase: Sbal195_1147.
* D-Ribose 5-phosphate <=> 5-Phospho-alpha-D-ribose 1-diphosphate. ATP + D-Ribose 5-phosphate <=> AMP + 5-Phospho-alpha-D-ribose 1-diphosphate (R01049, EC 2.7.6.1). Catalysed by ribose-phosphate pyrophosphokinase: Sbal195_3741.
* Glutaconyl-1-CoA <=> Crotonoyl-CoA. Glutaconyl-1-CoA <=> Crotonoyl-CoA + CO2 (R03028, EC 1.3.8.6, 7.2.4.5). Catalysed by carboxybiotin decarboxylase: Sbal195_1127.
* L-Serine <=> O-Acetyl-L-serine. L-Serine + Acetyl-CoA <=> O-Acetyl-L-serine + CoA (R00586, EC 2.3.1.30). Catalysed by serine O-acetyltransferase: Sbal195_2504.
* Hydrogen sulfide + O-Acetyl-L-serine <=> Acetate + L-Cysteine. O-Acetyl-L-serine + Hydrogen sulfide <=> L-Cysteine + Acetate (R00897, EC 2.5.1.47). Catalysed by cysteine synthase: Sbal195_2764.
* L-Serine <=> 5,10-Methylenetetrahydromethanopterin. L-Serine + 5,6,7,8-Tetrahydromethanopterin <=> 5,10-Methylenetetrahydromethanopterin + Glycine + H2O (R09099, EC 2.1.2.1). Catalysed by glycine hydroxymethyltransferase: Sbal195_3305.
* 2-Phospho-D-glycerate <=> 3-Phospho-D-glycerate (R01518, EC 5.4.2.12). Catalysed by 2,3-bisphosphoglycerate-independent phosphoglycerate mutase: Sbal195_0047.
* alpha-D-Glucose 6-phosphate <=> beta-D-Fructose 6-phosphate (R02740, EC 5.3.1.9). Catalysed by glucose-6-phosphate isomerase: Sbal195_1144.
* Homogentisate <=> 4-Maleylacetoacetate. Homogentisate + Oxygen <=> 4-Maleylacetoacetate (R02519, EC 1.13.11.5). Catalysed by homogentisate 1,2-dioxygenase: Sbal195_2728.
* 4-Maleylacetoacetate <=> 4-Fumarylacetoacetate (R03181, EC 5.2.1.2). Catalysed by maleylacetoacetate isomerase: Sbal195_1519.
* 4-Hydroxybenzoate <=> Phenol. 4-Hydroxybenzoate <=> Phenol + CO2 (R01238, EC 4.1.1.61). Catalysed by flavin prenyltransferase: Sbal195_3714.
* Formate <=> CO2. Formate + NAD+ <=> H+ + CO2 + NADH (R00519, EC 1.17.1.9). Catalysed by formate dehydrogenase major subunit: Sbal195_0104, Sbal195_3616, Sbal195_4224, Sbal195_4228; formate dehydrogenase iron-sulfur subunit: Sbal195_0106, Sbal195_4225, Sbal195_4229; formate dehydrogenase subunit gamma: Sbal195_0107, Sbal195_4226, Sbal195_4230.
* S-(Hydroxymethyl)glutathione <=> S-Formylglutathione. S-(Hydroxymethyl)glutathione + NAD+ <=> S-Formylglutathione + NADH + H+ (R06983, EC 1.1.1.284). Catalysed by S-(hydroxymethyl)glutathione dehydrogenase / alcohol dehydrogenase: Sbal195_2526.
* S-Formylglutathione <=> Formate. S-Formylglutathione + H2O <=> Formate + Glutathione (R00527, EC 3.1.2.12). Catalysed by S-formylglutathione hydrolase: Sbal195_2525.
* Coenzyme F420 <=> Coenzyme F420-3. ATP + Coenzyme F420 + L-Glutamate <=> ADP + Coenzyme F420-3 + Orthophosphate (R09401, EC 6.3.2.32). Catalysed by gamma-F420-2:alpha-L-glutamate ligase: Sbal195_1882.
* D-Gluconic acid <=> 6-Phospho-D-gluconate. ATP + D-Gluconic acid <=> ADP + 6-Phospho-D-gluconate (R01737, EC 2.7.1.12). Catalysed by gluconokinase: Sbal195_4174.
* L-Aspartate 4-semialdehyde <=> (2S,4S)-4-Hydroxy-2,3,4,5-tetrahydrodipicolinate. L-Aspartate 4-semialdehyde + Pyruvate <=> (2S,4S)-4-Hydroxy-2,3,4,5-tetrahydrodipicolinate + H2O (R10147, EC 4.3.3.7). Catalysed by 4-hydroxy-tetrahydrodipicolinate synthase: Sbal195_2667.
* 3-Hydroxypimeloyl-CoA <=> 3-Oxopimeloyl-CoA. 3-Hydroxypimeloyl-CoA + NAD+ <=> 3-Oxopimeloyl-CoA + NADH + H+ (R05305, EC 1.1.1.35). Catalysed by 3-hydroxyacyl-CoA dehydrogenase / enoyl-CoA hydratase / 3-hydroxybutyryl-CoA epimerase: Sbal195_2855; 3-hydroxyacyl-CoA dehydrogenase / enoyl-CoA hydratase / 3-hydroxybutyryl-CoA epimerase / enoyl-CoA isomerase: Sbal195_0020.
* 3-Oxopimeloyl-CoA <=> Glutaryl-CoA. 3-Oxopimeloyl-CoA + CoA <=> Glutaryl-CoA + Acetyl-CoA (R05586, EC 2.3.1.16). Catalysed by acetyl-CoA acyltransferase: Sbal195_0019, Sbal195_2856.
* Ammonia <=> L-Glutamine. ATP + L-Glutamate + Ammonia <=> ADP + Orthophosphate + L-Glutamine (R00253, EC 6.3.1.2). Catalysed by glutamine synthetase: Sbal195_0311, Sbal195_1198, Sbal195_2188.
* Dimethyl sulfide <=> Dimethyl sulfoxide. Dimethyl sulfide + Menaquinone + H2O <=> Dimethyl sulfoxide + Menaquinol (R09501, EC 1.8.5.3). Catalysed by anaerobic dimethyl sulfoxide reductase subunit A: Sbal195_2228; anaerobic dimethyl sulfoxide reductase subunit B: Sbal195_2227.
* Acrylic acid <=> Acrylamide. Acrylic acid + Ammonia <=> Acrylamide + H2O (R05551, EC 3.5.1.4). Catalysed by amidase: Sbal195_3283.
* Acrylic acid <=> Propanoate (R13556, EC 1.3.-.-). Catalysed by acrylate reductase flavoprotein subunit: Sbal195_0256; acrylate reductase cytochrome subunit: Sbal195_0257.
* 3'-Phosphoadenylyl sulfate <=> Adenylyl sulfate. 3'-Phosphoadenylyl sulfate + H2O <=> Adenylyl sulfate + Orthophosphate (R00508, EC 3.1.3.7). Catalysed by 3'(2'), 5'-bisphosphate nucleotidase: Sbal195_0172, Sbal195_1505.
* O-Succinyl-L-homoserine + Hydrogen sulfide <=> L-Homocysteine + Succinate (R01288, EC 2.5.1.48). Catalysed by cystathionine gamma-synthase: Sbal195_0560.
* Thiosulfate <=> Sulfite. Thiosulfate + Cyanide ion <=> Sulfite + Thiocyanate (R01931, EC 2.8.1.1). Catalysed by thiosulfate/3-mercaptopyruvate sulfurtransferase: Sbal195_1192; thiosulfate sulfurtransferase: Sbal195_4482; thiosulfate sulfurtransferase: Sbal195_0326, Sbal195_2872.
* Thiosulfate <=> Hydrogen sulfide. Thiosulfate + Menaquinol <=> Sulfite + Hydrogen sulfide + Menaquinone (R10149, EC 1.8.5.5). Catalysed by thiosulfate reductase / polysulfide reductase chain A: Sbal195_0555.
* Thiosulfate <=> Tetrathionate. Tetrathionate + 2 e- <=> 2 Thiosulfate (R10150). Catalysed by tetrathionate reductase subunit A: Sbal195_3862; tetrathionate reductase subunit B: Sbal195_3860; tetrathionate reductase subunit C: Sbal195_3861.
* D-Glucose 1-phosphate <=> UDP-glucose. UTP + D-Glucose 1-phosphate <=> Diphosphate + UDP-glucose (R00289, EC 2.7.7.9). Catalysed by UTP--glucose-1-phosphate uridylyltransferase: Sbal195_1514.
* UDP-glucose <=> UDP-glucuronate. UDP-glucose + H2O + 2 NAD+ <=> UDP-glucuronate + 2 NADH + 2 H+ (R00286, EC 1.1.1.22). Catalysed by UDPglucose 6-dehydrogenase: Sbal195_0592, Sbal195_3019, Sbal195_4468.
* O-Phospho-L-serine <=> L-Serine. O-Phospho-L-serine + H2O <=> L-Serine + Orthophosphate (R00582, EC 3.1.3.3). Catalysed by phosphoserine phosphatase: Sbal195_3361.
* (R)-Lactate <=> Pyruvate. (R)-Lactate + NAD+ <=> Pyruvate + NADH + H+ (R00704, EC 1.1.1.28). Catalysed by D-lactate dehydrogenase: Sbal195_3629.
* Ethanol <=> Acetaldehyde. Ethanol + NAD+ <=> Acetaldehyde + NADH + H+ (R00754, EC 1.1.1.1). Catalysed by S-(hydroxymethyl)glutathione dehydrogenase / alcohol dehydrogenase: Sbal195_2526; acetaldehyde dehydrogenase / alcohol dehydrogenase: Sbal195_1955; alcohol dehydrogenase: Sbal195_1348.
* D-Fructose 1-phosphate <=> Glycerone phosphate. D-Fructose 1-phosphate <=> Glycerone phosphate + D-Glyceraldehyde (R02568, EC 4.1.2.13). Catalysed by fructose-bisphosphate aldolase, class II: Sbal195_3656.
* alpha-D-Glucose <=> beta-D-Glucose (R01602, EC 5.1.3.3). Catalysed by aldose 1-epimerase: Sbal195_0660.
* beta-D-Glucose <=> beta-D-Glucose 6-phosphate. ATP + beta-D-Glucose <=> ADP + beta-D-Glucose 6-phosphate (R01600, EC 2.7.1.2). Catalysed by glucokinase: Sbal195_1433.
* alpha-D-Glucose <=> alpha-D-Glucose 6-phosphate. ATP + alpha-D-Glucose <=> ADP + alpha-D-Glucose 6-phosphate (R01786, EC 2.7.1.2). Catalysed by glucokinase: Sbal195_1433.
* D-Glucose 1-phosphate <=> alpha-D-Glucose 6-phosphate (R00959, EC 5.4.2.2). Catalysed by phosphoglucomutase: Sbal195_2196.
* Butanal <=> Butanoyl-CoA. Butanal + CoA + NAD+ <=> Butanoyl-CoA + NADH + H+ (R01172, EC 1.2.1.10). Catalysed by acetaldehyde dehydrogenase / alcohol dehydrogenase: Sbal195_1955.
* Butanoyl-CoA <=> Crotonoyl-CoA. Butanoyl-CoA + NAD+ <=> Crotonoyl-CoA + NADH + H+ (R01171, EC 1.3.1.44). Catalysed by enoyl-[acyl-carrier protein] reductase / trans-2-enoyl-CoA reductase (NAD+): Sbal195_1633.
* Benzoyl phosphate <=> Benzoate. Benzoyl phosphate + H2O <=> Benzoate + Orthophosphate (R01421, EC 3.6.1.7). Catalysed by acylphosphatase: Sbal195_2513.
* Pyridoxamine <=> Pyridoxal. Pyridoxamine + H2O + Oxygen <=> Pyridoxal + Ammonia + Hydrogen peroxide (R01710, EC 1.4.3.5). Catalysed by pyridoxamine 5'-phosphate oxidase: Sbal195_1807.
* Pyridoxine <=> Pyridoxal. Pyridoxine + Oxygen <=> Pyridoxal + Hydrogen peroxide (R01711, EC 1.4.3.5). Catalysed by pyridoxamine 5'-phosphate oxidase: Sbal195_1807.
* L-Homoserine <=> O-Phospho-L-homoserine. ATP + L-Homoserine <=> ADP + O-Phospho-L-homoserine (R01771, EC 2.7.1.39). Catalysed by homoserine kinase: Sbal195_1305.
* O-Phospho-L-homoserine <=> L-Threonine. O-Phospho-L-homoserine + H2O <=> L-Threonine + Orthophosphate (R01466, EC 4.2.3.1). Catalysed by threonine synthase: Sbal195_1306.
* L-Threonine <=> Glycine. L-Threonine <=> Glycine + Acetaldehyde (R00751, EC 4.1.2.48). Catalysed by threonine aldolase: Sbal195_3169.
* L-Homoserine <=> L-Aspartate 4-semialdehyde. L-Homoserine + NAD+ <=> L-Aspartate 4-semialdehyde + NADH + H+ (R01773, EC 1.1.1.3). Catalysed by bifunctional aspartokinase / homoserine dehydrogenase 1: Sbal195_1304; bifunctional aspartokinase / homoserine dehydrogenase 2: Sbal195_0561.
* L-Homoserine <=> L-Aspartate 4-semialdehyde. L-Homoserine + NADP+ <=> L-Aspartate 4-semialdehyde + NADPH + H+ (R01775, EC 1.1.1.3). Catalysed by bifunctional aspartokinase / homoserine dehydrogenase 1: Sbal195_1304; bifunctional aspartokinase / homoserine dehydrogenase 2: Sbal195_0561.
* L-Homoserine <=> O-Succinyl-L-homoserine. Succinyl-CoA + L-Homoserine <=> CoA + O-Succinyl-L-homoserine (R01777, EC 2.3.1.46). Catalysed by homoserine O-succinyltransferase/O-acetyltransferase: Sbal195_1524.
* Trimethylamine N-oxide <=> Trimethylamine. Trimethylamine + 2 Ferricytochrome c + H2O <=> Trimethylamine N-oxide + 2 Ferrocytochrome c + 2 H+ (R02560, EC 1.7.2.3). Catalysed by trimethylamine-N-oxide reductase (cytochrome c): Sbal195_3352.
* N-Succinyl-LL-2,6-diaminoheptanedioate <=> LL-2,6-Diaminoheptanedioate. N-Succinyl-LL-2,6-diaminoheptanedioate + H2O <=> Succinate + LL-2,6-Diaminoheptanedioate (R02734, EC 3.5.1.18). Catalysed by succinyl-diaminopimelate desuccinylase: Sbal195_2470.
* LL-2,6-Diaminoheptanedioate <=> meso-2,6-Diaminoheptanedioate (R02735, EC 5.1.1.7). Catalysed by diaminopimelate epimerase: Sbal195_4089.
* meso-2,6-Diaminoheptanedioate <=> L-Lysine. meso-2,6-Diaminoheptanedioate <=> L-Lysine + CO2 (R00451, EC 4.1.1.20). Catalysed by diaminopimelate decarboxylase: Sbal195_4090.
* 2-Carboxy-2,5-dihydro-5-oxofuran-2-acetate <=> 2-Oxo-2,3-dihydrofuran-5-acetate. 2-Carboxy-2,5-dihydro-5-oxofuran-2-acetate <=> 2-Oxo-2,3-dihydrofuran-5-acetate + CO2 (R03470, EC 4.1.1.44). Catalysed by 4-carboxymuconolactone decarboxylase: Sbal195_0089, Sbal195_0681.
* 3-Hydroxy-3-(4-methylpent-3-en-1-yl)glutaryl-CoA <=> 7-Methyl-3-oxo-6-octenoyl-CoA. 3-Hydroxy-3-(4-methylpent-3-en-1-yl)glutaryl-CoA <=> 7-Methyl-3-oxo-6-octenoyl-CoA + Acetate (R08090, EC 4.1.3.4). Catalysed by hydroxymethylglutaryl-CoA lyase: Sbal195_2977.
* 7-Methyl-3-oxo-6-octenoyl-CoA <=> 5-Methylhex-4-enoyl-CoA + Acetyl-CoA. 7-Methyl-3-oxo-6-octenoyl-CoA + CoA <=> 5-Methylhex-4-enoyl-CoA + Acetyl-CoA (R08091, EC 2.3.1.16). Catalysed by acetyl-CoA acyltransferase: Sbal195_0019, Sbal195_2856.
* (2E)-5-Methylhexa-2,4-dienoyl-CoA <=> 3-Hydroxy-5-methylhex-4-enoyl-CoA. (2E)-5-Methylhexa-2,4-dienoyl-CoA + H2O <=> 3-Hydroxy-5-methylhex-4-enoyl-CoA (R08093, EC 4.2.1.17). Catalysed by 3-hydroxyacyl-CoA dehydrogenase / enoyl-CoA hydratase / 3-hydroxybutyryl-CoA epimerase: Sbal195_2855; 3-hydroxyacyl-CoA dehydrogenase / enoyl-CoA hydratase / 3-hydroxybutyryl-CoA epimerase / enoyl-CoA isomerase: Sbal195_0020.
* 3-Hydroxy-5-methylhex-4-enoyl-CoA <=> 5-Methyl-3-oxo-4-hexenoyl-CoA. 3-Hydroxy-5-methylhex-4-enoyl-CoA + NAD+ <=> 5-Methyl-3-oxo-4-hexenoyl-CoA + NADH + H+ (R08094, EC 1.1.1.35). Catalysed by 3-hydroxyacyl-CoA dehydrogenase / enoyl-CoA hydratase / 3-hydroxybutyryl-CoA epimerase: Sbal195_2855; 3-hydroxyacyl-CoA dehydrogenase / enoyl-CoA hydratase / 3-hydroxybutyryl-CoA epimerase / enoyl-CoA isomerase: Sbal195_0020.
* 5-Methyl-3-oxo-4-hexenoyl-CoA <=> 3-Methylcrotonyl-CoA. 5-Methyl-3-oxo-4-hexenoyl-CoA + CoA <=> 3-Methylcrotonyl-CoA + Acetyl-CoA (R08095, EC 2.3.1.16). Catalysed by acetyl-CoA acyltransferase: Sbal195_0019, Sbal195_2856.
* O-Phospho-L-serine <=> 3-Phosphonooxypyruvate. O-Phospho-L-serine + 2-Oxoglutarate <=> 3-Phosphonooxypyruvate + L-Glutamate (R04173, EC 2.6.1.52). Catalysed by phosphoserine aminotransferase: Sbal195_2403.
* 2,3,4,5-Tetrahydrodipicolinate <=> (2S,4S)-4-Hydroxy-2,3,4,5-tetrahydrodipicolinate. 2,3,4,5-Tetrahydrodipicolinate + NAD+ + H2O <=> (2S,4S)-4-Hydroxy-2,3,4,5-tetrahydrodipicolinate + NADH + H+ (R04198, EC 1.17.1.8). Catalysed by 4-hydroxy-tetrahydrodipicolinate reductase: Sbal195_3527.
* 2,3,4,5-Tetrahydrodipicolinate <=> (2S,4S)-4-Hydroxy-2,3,4,5-tetrahydrodipicolinate. 2,3,4,5-Tetrahydrodipicolinate + NADP+ + H2O <=> (2S,4S)-4-Hydroxy-2,3,4,5-tetrahydrodipicolinate + NADPH + H+ (R04199, EC 1.17.1.8). Catalysed by 4-hydroxy-tetrahydrodipicolinate reductase: Sbal195_3527.
* Protoanemonin <=> cis-Acetylacrylate. Protoanemonin + H2O <=> cis-Acetylacrylate (R05510, EC 3.1.1.45). Catalysed by carboxymethylenebutenolidase: Sbal195_3630.
* 2,3,4,5-Tetrahydrodipicolinate <=> N-Succinyl-2-L-amino-6-oxoheptanedioate. Succinyl-CoA + 2,3,4,5-Tetrahydrodipicolinate + H2O <=> CoA + N-Succinyl-2-L-amino-6-oxoheptanedioate (R04365, EC 2.3.1.117). Catalysed by 2,3,4,5-tetrahydropyridine-2,6-dicarboxylate N-succinyltransferase: Sbal195_1478.
* N-Succinyl-LL-2,6-diaminoheptanedioate <=> N-Succinyl-2-L-amino-6-oxoheptanedioate. N-Succinyl-LL-2,6-diaminoheptanedioate + 2-Oxoglutarate <=> N-Succinyl-2-L-amino-6-oxoheptanedioate + L-Glutamate (R04475, EC 2.6.1.17). Catalysed by acetylornithine/N-succinyldiaminopimelate aminotransferase: Sbal195_3880.
* cis-4-Carboxymethylenebut-2-en-4-olide <=> 2-Maleylacetate. cis-4-Carboxymethylenebut-2-en-4-olide + H2O <=> 2-Maleylacetate (R03893, EC 3.1.1.45). Catalysed by carboxymethylenebutenolidase: Sbal195_3630.
* trans-3-Chloro-2-propene-1-ol <=> trans-3-Chloroallyl aldehyde. trans-3-Chloro-2-propene-1-ol + NAD+ <=> trans-3-Chloroallyl aldehyde + NADH + H+ (R05233, EC 1.1.1.1). Catalysed by S-(hydroxymethyl)glutathione dehydrogenase / alcohol dehydrogenase: Sbal195_2526; acetaldehyde dehydrogenase / alcohol dehydrogenase: Sbal195_1955; alcohol dehydrogenase: Sbal195_1348.
* cis-3-Chloro-2-propene-1-ol <=> cis-3-Chloroallyl aldehyde. cis-3-Chloro-2-propene-1-ol + NAD+ <=> cis-3-Chloroallyl aldehyde + NADH + H+ (R05234, EC 1.1.1.1). Catalysed by S-(hydroxymethyl)glutathione dehydrogenase / alcohol dehydrogenase: Sbal195_2526; acetaldehyde dehydrogenase / alcohol dehydrogenase: Sbal195_1955; alcohol dehydrogenase: Sbal195_1348.
* Benzoylacetyl-CoA <=> Benzoyl-CoA. Benzoylacetyl-CoA + CoA <=> Benzoyl-CoA + Acetyl-CoA (R05506, EC 2.3.1.16). Catalysed by acetyl-CoA acyltransferase: Sbal195_0019, Sbal195_2856.
* cis-2-Chloro-4-carboxymethylenebut-2-en-1,4-olide <=> 2-Chloromaleylacetate. cis-2-Chloro-4-carboxymethylenebut-2-en-1,4-olide + H2O <=> 2-Chloromaleylacetate (R05511, EC 3.1.1.45). Catalysed by carboxymethylenebutenolidase: Sbal195_3630.
* trans-4-Carboxymethylenebut-2-en-4-olide <=> 2-Maleylacetate. trans-4-Carboxymethylenebut-2-en-4-olide + H2O <=> 2-Maleylacetate (R06838, EC 3.1.1.45). Catalysed by carboxymethylenebutenolidase: Sbal195_3630.
* 2,5-Dichloro-carboxymethylenebut-2-en-4-olide <=> 2,5-Dichloro-4-oxohex-2-enedioate. 2,5-Dichloro-carboxymethylenebut-2-en-4-olide + H2O <=> 2,5-Dichloro-4-oxohex-2-enedioate (R06835, EC 3.1.1.45). Catalysed by carboxymethylenebutenolidase: Sbal195_3630.
* 1-Hydroxymethylnaphthalene <=> 1-Naphthaldehyde. 1-Hydroxymethylnaphthalene + NAD+ <=> 1-Naphthaldehyde + NADH + H+ (R06917, EC 1.1.1.1). Catalysed by S-(hydroxymethyl)glutathione dehydrogenase / alcohol dehydrogenase: Sbal195_2526; acetaldehyde dehydrogenase / alcohol dehydrogenase: Sbal195_1955; alcohol dehydrogenase: Sbal195_1348.
* (2-Naphthyl)methanol <=> 2-Naphthaldehyde. (2-Naphthyl)methanol + NAD+ <=> 2-Naphthaldehyde + NADH + H+ (R06927, EC 1.1.1.1). Catalysed by S-(hydroxymethyl)glutathione dehydrogenase / alcohol dehydrogenase: Sbal195_2526; acetaldehyde dehydrogenase / alcohol dehydrogenase: Sbal195_1955; alcohol dehydrogenase: Sbal195_1348.
* 2-Phenylacetamide <=> Phenylacetic acid. 2-Phenylacetamide + H2O <=> Phenylacetic acid + Ammonia (R02540, EC 3.5.1.4). Catalysed by amidase: Sbal195_3283.
* Benzamide <=> Benzoate. Benzamide + H2O <=> Benzoate + Ammonia (R05590, EC 3.5.1.4). Catalysed by amidase: Sbal195_3283.
* Trinitrotoluene <=> 4-Hydroxylamino-2,6-dinitrotoluene. Trinitrotoluene + 2 NADPH + 2 H+ <=> 4-Hydroxylamino-2,6-dinitrotoluene + 2 NADP+ + H2O (R08014, EC 1.-.-.-). Catalysed by nitroreductase / dihydropteridine reductase: Sbal195_0977; N-ethylmaleimide reductase: Sbal195_0473, Sbal195_1327.
* Trinitrotoluene <=> 4-Hydroxylamino-2,6-dinitrotoluene. Trinitrotoluene + 2 NADH + 2 H+ <=> 4-Hydroxylamino-2,6-dinitrotoluene + 2 NAD+ + H2O (R08017, EC 1.-.-.-). Catalysed by nitroreductase / dihydropteridine reductase: Sbal195_0977; N-ethylmaleimide reductase: Sbal195_0473, Sbal195_1327.
* Trinitrotoluene <=> 2-Hydroxylamino-4,6-dinitrotoluene. Trinitrotoluene + 2 NADH + 2 H+ <=> 2-Hydroxylamino-4,6-dinitrotoluene + 2 NAD+ + H2O (R08042, EC 1.-.-.-). Catalysed by nitroreductase / dihydropteridine reductase: Sbal195_0977; N-ethylmaleimide reductase: Sbal195_0473, Sbal195_1327.
* 5-Fluoromuconolactone <=> 2-Maleylacetate. 5-Fluoromuconolactone + H2O <=> 2-Maleylacetate + Hydrofluoric acid (R08120, EC 3.1.1.45). Catalysed by carboxymethylenebutenolidase: Sbal195_3630.
* 4-Fluoromuconolactone <=> 2-Maleylacetate. 4-Fluoromuconolactone + H2O <=> 2-Maleylacetate + Hydrofluoric acid (R08121, EC 3.1.1.45). Catalysed by carboxymethylenebutenolidase: Sbal195_3630.
* 2,3,5-Trichlorodienelactone <=> 2,3,5-Trichloromaleylacetate. 2,3,5-Trichlorodienelactone + H2O <=> 2,3,5-Trichloromaleylacetate (R09136, EC 3.1.1.45). Catalysed by carboxymethylenebutenolidase: Sbal195_3630.
* 3-Chloro-2-methyldienelactone <=> 3-Chloro-2-methylmaleylacetate. 3-Chloro-2-methyldienelactone + H2O <=> 3-Chloro-2-methylmaleylacetate (R09220, EC 3.1.1.45). Catalysed by carboxymethylenebutenolidase: Sbal195_3630.
* 2-Chloro-5-methyl-cis-dienelactone <=> 2-Chloro-5-methylmaleylacetate. 2-Chloro-5-methyl-cis-dienelactone + H2O <=> 2-Chloro-5-methylmaleylacetate (R09222, EC 3.1.1.45). Catalysed by carboxymethylenebutenolidase: Sbal195_3630.
* 3,24-Dioxocholest-4-en-26-oyl-CoA <=> 3-Oxochol-4-en-24-oyl-CoA. 3,24-Dioxocholest-4-en-26-oyl-CoA + CoA <=> 3-Oxochol-4-en-24-oyl-CoA + Propanoyl-CoA (R13467, EC 2.3.1.16). Catalysed by acetyl-CoA acyltransferase: Sbal195_0019, Sbal195_2856.
* 3,22-Dioxochol-4-en-24-oyl-CoA <=> 3-Oxopregnene-20-carboxyl-CoA. 3,22-Dioxochol-4-en-24-oyl-CoA + CoA <=> 3-Oxopregnene-20-carboxyl-CoA + Acetyl-CoA (R13471, EC 2.3.1.16). Catalysed by acetyl-CoA acyltransferase: Sbal195_0019, Sbal195_2856.
* 3-[(3aS,4S,5R,7aS)-5-Hydroxy-7a-methyl-1-oxooctahydro-1H-inden-4-yl]-3-oxopropanoyl-CoA <=> (3aS,4S,5R,7aS)-5-Hydroxy-7a-methyl-1-oxooctahydro-1H-indene-4-carboxyl-CoA + Acetyl-CoA. 3-[(3aS,4S,5R,7aS)-5-Hydroxy-7a-methyl-1-oxooctahydro-1H-inden-4-yl]-3-oxopropanoyl-CoA + CoA <=> (3aS,4S,5R,7aS)-5-Hydroxy-7a-methyl-1-oxooctahydro-1H-indene-4-carboxyl-CoA + Acetyl-CoA (R13479, EC 2.3.1.16). Catalysed by acetyl-CoA acyltransferase: Sbal195_0019, Sbal195_2856.
* 9-Carboxy-6-methyl-3,7-dioxononanoyl-CoA <=> 7-Carboxy-4-methyl-5-oxoheptanoyl-CoA. 9-Carboxy-6-methyl-3,7-dioxononanoyl-CoA + CoA <=> 7-Carboxy-4-methyl-5-oxoheptanoyl-CoA + Acetyl-CoA (R13483, EC 2.3.1.16). Catalysed by acetyl-CoA acyltransferase: Sbal195_0019, Sbal195_2856.

[Other genes on the map]
* Sbal195_3351: trimethylamine-N-oxide reductase c-type cytochrome TorC [K03532]
* Sbal195_3353: cytoplasmic chaperone TorD family protein [K03533]
* Sbal195_2497: ferredoxin, 2Fe-2S type, ISC system [K04755]

[Modules complete in this genome]
* Pentose phosphate pathway (Pentose phosphate cycle) (M00004)
* Pentose phosphate pathway, oxidative phase, glucose-6P => ribulose-5P (M00006)
* Pentose phosphate pathway, non-oxidative phase, fructose-6P => ribose-5P (M00007)
* Entner-Doudoroff pathway, glucose-6P => glyceraldehyde-3P + pyruvate (M00008)
* Assimilatory sulfate reduction, sulfate => H2S (M00176)
* Phosphate acetyltransferase-acetate kinase pathway, acetyl-CoA => acetate (M00579)
* CAM (Crassulacean acid metabolism), dark (M00168)
* Methylcitrate cycle (M00982)
